Organism: Rattus norvegicus
Category: Metabolic

Reactions:
1. NADH + Dihydroxyacetone phosphate + Hydrogen Ion => NAD + Glycerol 3-phosphate; enzyme: Glycerol-3-phosphate dehydrogenase [NAD(+)], cytoplasmic (Gpd1l)
2. Octanoyl-CoA + Glycerol 3-phosphate => Coenzyme A + LPA(8:0/0:0); enzyme: Glycerol-3-phosphate acyltransferase 2, mitochondrial (Gpat2)
3. Transport: LPA(8:0/0:0) [Mitochondrial Outer Membrane] => LPA(8:0/0:0) [Endoplasmic Reticulum Membrane]
4. LPA(8:0/0:0) + Palmityl-CoA => Coenzyme A + PA(8:0/16:0); enzyme: 1-acylglycerol-3-phosphate O-acyltransferase 1
5. Water + PA(8:0/16:0) => DG(8:0/16:0/0:0) + Phosphate; enzyme: Lipin 2
6. Isododecanoyl-CoA + DG(8:0/16:0/0:0) => Coenzyme A + TG(8:0/16:0/i-12:0); enzyme: Diacylglycerol O-acyltransferase (Dgat1)

Linked pathways:
Glycolysis via Dihydroxyacetone phosphate

Proteins:
Glycerol-3-phosphate dehydrogenase [NAD(+)] (Gpd1l, D3ZAP9); Glycerol-3-phosphate acyltransferase 2, mitochondrial (Gpat2, D3ZI76); 1-acylglycerol-3-phosphate O-acyltransferase 1; Lipin 2; Diacylglycerol O-acyltransferase 1 (Dgat1, Q9ERM3)

Metabolites:
Coenzyme A; DG(8:0/16:0/0:0); Dihydroxyacetone phosphate; Glycerol 3-phosphate; Hydrogen Ion; Isododecanoyl-CoA; LPA(8:0/0:0); NAD; NADH; Octanoyl-CoA; PA(8:0/16:0); Palmityl-CoA; Phosphate; TG(8:0/16:0/i-12:0); Water

Description:
A triglyceride (TG, triacylglycerol, TAG, or triacylglyceride) is an ester derived from glycerol and three fatty acids. Triglycerides are the main constituents of body fat in humans and other animals, as well as vegetable fat. They are also present in the blood to enable the bidirectional transference of adipose fat and blood glucose from the liver, and are a major component of human skin oils (Wikipedia). De novo biosynthesis of triglycerides is also known as the phosphatidic acid pathway, and it is mainly associated with the liver and adipose tissue. All membrane-localized enzymes are coloured dark green in the image. First, dihydroxyacetone phosphate (or glycerone phosphate) from glycolysis is used by the cytosolic enzyme glycerol-3-phosphate dehydrogenase [NAD(+)] to synthesize sn-glycerol 3-phosphate. Second, the mitochondrial outer membrane enzyme glycerol-3-phosphate acyltransferase esterifies an acyl-group to the sn-1 position of sn-glycerol 3-phosphate to form 1-acyl-sn-glycerol 3-phosphate (lysophosphatidic acid or LPA). The next three steps are localized to the endoplasmic reticulum membrane. The enzyme 1-acyl-sn-glycerol-3-phosphate acyltransferase converts LPA into phosphatidic acid (1,2-diacyl-sn-glycerol 3-phosphate) by esterifying an acyl-group to the sn-2 position of the glycerol backbone. Next, magnesium-dependent phosphatidate phosphatase catalyzes the conversion of phosphatidic acid into diacylglycerol. Last, the enzyme diacylglycerol O-acyltransferase synthesizes triacylglycerol from diacylglycerol and a fatty acyl-CoA.

Pathway: De Novo Triacylglycerol Biosynthesis TG(8:0/16:0/i-12:0) (SMP0106432, PW107473)